Organism: Bos taurus
Category: Metabolite Pathway / Metabolic
Propagated by homology from SMP0033016

## Reactions among these elements
1. Dihydroxyacetone phosphate + NADH => Glycerol 3-phosphate + NAD; enzyme: Glycerol-3-phosphate dehydrogenase [NAD(+)], cytoplasmic (GPD1)
2. Stearoyl-CoA + Glycerol 3-phosphate => Coenzyme A + LysoPA(18:0/0:0); enzyme: Glycerol-3-phosphate acyltransferase (GNPAT), glycerol-3-phosphate acyltransferase
3. LysoPA(18:0/0:0) + Arachidonyl-CoA => Coenzyme A + PA(18:0/20:4(5Z,8Z,11Z,14Z)); enzyme: 1-Acyl-sn-glycerol-3-phosphate acyltransferase (AGPAT1)
4. PA(18:0/20:4(5Z,8Z,11Z,14Z)) + Water => DG(18:0/20:4(5Z,8Z,11Z,14Z)/0:0) + Phosphate; enzyme: Phosphatidate phosphatase
5. DG(18:0/20:4(5Z,8Z,11Z,14Z)/0:0) + Dihomo-γ-Linolenoyl-CoA => TG(18:0/20:4(5Z,8Z,11Z,14Z)/20:3(8Z,11Z,14Z)) + Coenzyme A; enzyme: Diacylglycerol O-acyltransferase

## Proteins
Glycerol-3-phosphate dehydrogenase [NAD(+)], cytoplasmic (GPD1, Q5EA88)

## Metabolites
Arachidonyl-CoA; Coenzyme A; DG(18:0/20:4(5Z,8Z,11Z,14Z)/0:0); Dihomo-γ-Linolenoyl-CoA; Dihydroxyacetone phosphate; Glycerol 3-phosphate; Hydrogen Ion; LysoPA(18:0/0:0); NAD; NADH; PA(18:0/20:4(5Z,8Z,11Z,14Z)); Phosphate; Stearoyl-CoA; TG(18:0/20:4(5Z,8Z,11Z,14Z)/20:3(8Z,11Z,14Z)); Water

## Summary
A triglyceride (TG, triacylglycerol, TAG, or triacylglyceride) is an ester derived from glycerol and three fatty acids. Triglycerides are the main constituents of body fat in humans and other animals, as well as vegetable fat. They are also present in the blood to enable the bidirectional transference of adipose fat and blood glucose from the liver, and are a major component of human skin oils. (Wikipedia) De novo biosynthesis of triglycerides is also known as the phosphatidic acid pathway, and it is mainly associated with the liver and adipose tissue. All membrane-localized enzymes are coloured dark green in the image. First, dihydroxyacetone phosphate (or glycerone phosphate) from glycolysis is used by the cytosolic enzyme glycerol-3-phosphate dehydrogenase [NAD(+)] to synthesize sn-glycerol 3-phosphate. Second, the mitochondrial outer membrane enzyme glycerol-3-phosphate acyltransferase esterifies an acyl-group to the sn-1 position of sn-glycerol 3-phosphate to form 1-acyl-sn-glycerol 3-phosphate (lysophosphatidic acid or LPA). The next three steps are localized to the endoplasmic reticulum membrane. The enzyme 1-acyl-sn-glycerol-3-phosphate acyltransferase converts LPA into phosphatidic acid (1,2-diacyl-sn-glycerol 3-phosphate) by esterifying an acyl-group to the sn-2 position of the glycerol backbone. Next, magnesium-dependent phosphatidate phosphatase catalyzes the conversion of phosphatidic acid into diacylglycerol. Last, the enzyme diacylglycerol O-acyltransferase synthesizes triacylglycerol from diacylglycerol and a fatty acyl-CoA.

## References
PMID 16305752, PMID 16276094, PMID 11860120, PMID 19393038, PMID 11827942, PMID 12077321

Pathway: De Novo Triacylglycerol Biosynthesis TG(18:0/20:4(5Z,8Z,11Z,14Z)/20:3(8Z,11Z,14Z)) (SMP0159392)